Heparan sulfate degradation in Homo sapiens
Subsystem of Recon3D (draeger-lab/ModelPolisher), a genome-scale metabolic model of Homo sapiens. It holds 27 reactions and 6 genes.

1. Heparan Sulfate Proteoglycan Protease, Lysosomal (Endosome), EC 1.1.1.62
   H2O + Heparan Sulfate Proteoglycan => Protein-Linked Serine Residue (Glycosaminoglycan Attachment Site) + Heparan Sulfate, Free Chain  (lysosome)
   Evidence: PMID 12782143, 8993162
   Note: Note that this reaction occurs in the endosome during endocytosis, but has been compartmentalized as lysosomal. NCD

2. N-Acetylglucosamine-6-Sulfatase, Lysosomal, EC 3.1.6.14
   H2O + Heparan Sulfate, Free Chain <=> H+ + Sulfate + Heparan Sulfate, Degradation Product 1  (lysosome)
   Genes: GNS
   Evidence: PMID 3196333, 3689314, 3689315

3. Heparan-N-Sulfatase, Lysosomal, EC 3.10.1.1
   H2O + Heparan Sulfate, Degradation Product 1 => H+ + Sulfate + Heparan Sulfate, Degradation Product 2  (lysosome)
   Genes: SGSH
   Evidence: PMID 7493035, 8993162, 9405287

4. Heparan-Glucosaminide N-Acetyltransferase, Lysosomal, EC 2.3.1.78
   Acetyl Coenzyme A [cytosol] + Heparan Sulfate, Degradation Product 2 [lysosome] => CoA [cytosol] + H+ [lysosome] + Heparan Sulfate, Degradation Product 3 [lysosome]
   Evidence: PMID 15591281, 8993162
   Note: The proton is located in the lysosome since it comes from oxidation of the NH3+ group in glucosamine. This reaction assumes that the other proton liberated from glucosamine reduces coa in the cytosol. NCD

5. Alpha-N-Acetylglucosaminidase, Lysosomal, EC 3.2.1.50
   H2O + Heparan Sulfate, Degradation Product 3 => N-Acetyl-D-Glucosamine + Heparan Sulfate, Degradation Product 4  (lysosome)
   Genes: NAGLU
   Evidence: PMID 1783617, 8776591, 8993162

6. Alpha-L-Iduronidase, Lysosomal, EC 3.2.1.76
   H2O + Heparan Sulfate, Degradation Product 4 => Heparan Sulfate, Degradation Product 5 + L-Iduronate  (lysosome)
   Genes: IDUA
   Evidence: PMID 1946389, 2470345

7. N-Acetylglucosamine-6-Sulfatase, Lysosomal, EC 3.1.6.14
   H2O + Heparan Sulfate, Degradation Product 5 <=> H+ + Sulfate + Heparan Sulfate, Degradation Product 6  (lysosome)
   Genes: GNS
   Evidence: PMID 3196333, 3689314, 3689315

8. Heparan-N-Sulfatase, Lysosomal, EC 3.10.1.1
   H2O + Heparan Sulfate, Degradation Product 6 => H+ + Sulfate + Heparan Sulfate, Degradation Product 7  (lysosome)
   Genes: SGSH
   Evidence: PMID 7493035, 8993162, 9405287

9. Heparan-Glucosaminide N-Acetyltransferase, Lysosomal, EC 2.3.1.78
   Acetyl Coenzyme A [cytosol] + Heparan Sulfate, Degradation Product 7 [lysosome] => CoA [cytosol] + H+ [lysosome] + Heparan Sulfate, Degradation Product 8 [lysosome]
   Evidence: PMID 15591281, 8993162
   Note: The proton is located in the lysosome since it comes from oxidation of the NH3+ group in glucosamine. This reaction assumes that the other proton liberated from glucosamine reduces coa in the cytosol. NCD

10. Alpha-N-Acetylglucosaminidase, Lysosomal, EC 3.2.1.50
   H2O + Heparan Sulfate, Degradation Product 8 => N-Acetyl-D-Glucosamine + Heparan Sulfate, Degradation Product 9  (lysosome)
   Genes: NAGLU
   Evidence: PMID 1783617, 8776591, 8993162

11. Beta-Glucuronidase, Lysosomal, EC 3.2.1.31
   H2O + Heparan Sulfate, Degradation Product 9 => D-Glucuronate + Heparan Sulfate, Degradation Product 10  (lysosome)
   Genes: GUSB
   Evidence: PMID 3468507, 3924735, 3987656

12. N-Acetylglucosamine-3-Sulfatase, Lysosomal, EC 3.1.6.15
   H2O + Heparan Sulfate, Degradation Product 10 <=> H+ + Sulfate + Heparan Sulfate, Degradation Product 11  (lysosome)
   Evidence: PMID 7396957, 8993162

13. N-Acetylglucosamine-6-Sulfatase, Lysosomal, EC 3.1.6.14
   H2O + Heparan Sulfate, Degradation Product 11 <=> H+ + Sulfate + Heparan Sulfate, Degradation Product 12  (lysosome)
   Genes: GNS
   Evidence: PMID 3196333, 3689314, 3689315

14. Heparan-N-Sulfatase, Lysosomal, EC 3.10.1.1
   H2O + Heparan Sulfate, Degradation Product 12 => H+ + Sulfate + Heparan Sulfate, Degradation Product 13  (lysosome)
   Genes: SGSH
   Evidence: PMID 7493035, 8993162, 9405287

15. Heparan-Glucosaminide N-Acetyltransferase, Lysosomal, EC 2.3.1.78
   Acetyl Coenzyme A [cytosol] + Heparan Sulfate, Degradation Product 13 [lysosome] => CoA [cytosol] + H+ [lysosome] + Heparan Sulfate, Degradation Product 14 [lysosome]
   Evidence: PMID 15591281, 8993162
   Note: The proton is located in the lysosome since it comes from oxidation of the NH3+ group in glucosamine. This reaction assumes that the other proton liberated from glucosamine reduces coa in the cytosol. NCD

16. Alpha-N-Acetylglucosaminidase, Lysosomal, EC 3.2.1.50
   H2O + Heparan Sulfate, Degradation Product 14 => N-Acetyl-D-Glucosamine + Heparan Sulfate, Degradation Product 15  (lysosome)
   Genes: NAGLU
   Evidence: PMID 1783617, 8776591, 8993162

17. Iduronate-2-Sulfatase, Lysosomal, EC 3.1.6.13
   H2O + Heparan Sulfate, Degradation Product 15 => H+ + Sulfate + Heparan Sulfate, Degradation Product 16  (lysosome)
   Genes: IDS or IDS
   Evidence: PMID 2122463, 8244397, 8530090, 8993162

18. Alpha-L-Iduronidase, Lysosomal, EC 3.2.1.76
   H2O + Heparan Sulfate, Degradation Product 16 => L-Iduronate + Heparan Sulfate, Degradation Product 17  (lysosome)
   Genes: IDUA
   Evidence: PMID 1946389, 2470345

19. N-Acetylglucosamine-3-Sulfatase, Lysosomal, EC 3.1.6.15
   H2O + Heparan Sulfate, Degradation Product 17 <=> H+ + Sulfate + Heparan Sulfate, Degradation Product 18  (lysosome)
   Evidence: PMID 7396957, 8993162

20. Heparan-N-Sulfatase, Lysosomal, EC 3.10.1.1
   H2O + Heparan Sulfate, Degradation Product 18 => H+ + Sulfate + Heparan Sulfate, Degradation Product 19  (lysosome)
   Genes: SGSH
   Evidence: PMID 7493035, 8993162, 9405287

21. Heparan-Glucosaminide N-Acetyltransferase, Lysosomal, EC 2.3.1.78
   Acetyl Coenzyme A [cytosol] + Heparan Sulfate, Degradation Product 19 [lysosome] => CoA [cytosol] + H+ [lysosome] + Heparan Sulfate, Degradation Product 20 [lysosome]
   Evidence: PMID 15591281, 8993162
   Note: The proton is located in the lysosome since it comes from oxidation of the NH3+ group in glucosamine. This reaction assumes that the other proton liberated from glucosamine reduces coa in the cytosol. NCD

22. Alpha-N-Acetylglucosaminidase, Lysosomal, EC 3.2.1.50
   H2O + Heparan Sulfate, Degradation Product 20 => N-Acetyl-D-Glucosamine + Idoa2S-Beta-1,4-GlcNac(3S)-Alpha-1,4-Glca-Beta-1,3-Gal-Beta-1,3-Gal-Beta-1,4-Xylose  (lysosome)
   Genes: NAGLU
   Evidence: PMID 1783617, 8776591, 8993162

23. Iduronate-2-Sulfatase, Lysosomal, EC 3.1.6.13
   H2O + Idoa2S-Beta-1,4-GlcNac(3S)-Alpha-1,4-Glca-Beta-1,3-Gal-Beta-1,3-Gal-Beta-1,4-Xylose => H+ + Sulfate + Idoa-Beta-1,4-GlcNac(3S)-Alpha-1,4-Glca-Beta-1,3-Gal-Beta-1,3-Gal-Beta-1,4-Xylose  (lysosome)
   Genes: IDS or IDS
   Evidence: PMID 2122463, 8244397, 8530090, 8993162

24. Alpha-L-Iduronidase, Lysosomal, EC 3.2.1.76
   H2O + Idoa-Beta-1,4-GlcNac(3S)-Alpha-1,4-Glca-Beta-1,3-Gal-Beta-1,3-Gal-Beta-1,4-Xylose => L-Iduronate + GlcNac(3S)-Alpha-1,4-Glca-Beta-1,3-Gal-Beta-1,3-Gal-Beta-1,4-Xylose  (lysosome)
   Genes: IDUA
   Evidence: PMID 1946389, 2470345

25. N-Acetylglucosamine-3-Sulfatase, Lysosomal, EC 3.1.6.15
   H2O + GlcNac(3S)-Alpha-1,4-Glca-Beta-1,3-Gal-Beta-1,3-Gal-Beta-1,4-Xylose <=> H+ + Sulfate + GlcNac-Glca-(Gal)2-Xyl  (lysosome)
   Evidence: PMID 7396957, 8993162

26. Alpha-N-Acetylglucosaminidase, Lysosomal, EC 3.2.1.50
   H2O + GlcNac-Glca-(Gal)2-Xyl => N-Acetyl-D-Glucosamine + Glca-Beta-1,3-Gal-Beta-1,3-Gal-Beta-1,4-Xylose  (lysosome)
   Genes: NAGLU
   Evidence: PMID 1783617, 8776591, 8993162

27. Degradation of Proteoglycan Linkage Region, Lysosomal
   3 H2O + Glca-Beta-1,3-Gal-Beta-1,3-Gal-Beta-1,4-Xylose => 2 D-Galactose + D-Glucuronate + Aldehydo-D-Xylose  (lysosome)
   Evidence: PMID 8993162

Genes: GUSB, NAGLU, SGSH, IDUA, IDS, GNS